Cardiolipin Biosynthesis CL(20:5(5Z,8Z,11Z,14Z,17Z)/16:1(9Z)/18:4(6Z,9Z,12Z,15Z)/20:3(11Z,14Z,17Z)) (SMP0236650)

Organism: Homo sapiens
Category: Metabolite Pathway / Metabolic

Description
Cardiolipin (CL) is an important component of the inner mitochondrial membrane where it constitutes about 20% of the total lipid composition. It is essential for the optimal function of numerous enzymes that are involved in mitochondrial energy metabolism (Wikipedia). Cardiolipin biosynthesis occurs mainly in the mitochondria, but there also exists an alternative synthesis route for CDP-diacylglycerol that takes place in the endoplasmic reticulum. This second route may supplement this pathway. All membrane-localized enzymes are coloured dark green in the image. First, dihydroxyacetone phosphate (or glycerone phosphate) from glycolysis is used by the cytosolic enzyme glycerol-3-phosphate dehydrogenase [NAD(+)] to synthesize sn-glycerol 3-phosphate. Second, the mitochondrial outer membrane enzyme glycerol-3-phosphate acyltransferase esterifies an acyl-group to the sn-1 position of sn-glycerol 3-phosphate to form 1-acyl-sn-glycerol 3-phosphate (lysophosphatidic acid or LPA). Third, the enzyme 1-acyl-sn-glycerol-3-phosphate acyltransferase converts LPA into phosphatidic acid (PA or 1,2-diacyl-sn-glycerol 3-phosphate) by esterifying an acyl-group to the sn-2 position of the glycerol backbone. PA is then transferred to the inner mitochondrial membrane to continue cardiolipin synthesis. Fourth, magnesium-dependent phosphatidate cytidylyltransferase catalyzes the conversion of PA into CDP-diacylglycerol. Fifth, CDP-diacylglycerol--glycerol-3-phosphate 3-phosphatidyltransferase synthesizes phosphatidylglycerophosphate (PGP). Sixth, phosphatidylglycerophosphatase and protein-tyrosine phosphatase dephosphorylates PGP to form phosphatidylglycerol (PG). Last, cardiolipin synthase catalyzes the synthesis of cardiolipin by transferring a phosphatidyl group from a second CDP-diacylglycerol to PG. It requires a divalent metal cation cofactor.

Proteins
Glycerol-3-phosphate dehydrogenase [NAD(+)], cytoplasmic (GPD1, P21695); 1-Acyl-sn-glycerol-3-phosphate acyltransferase epsilon (AGPAT5, Q9NUQ2); Phosphatidate cytidylyltransferase 2 (CDS2, O95674); CDP-diacylglycerol--glycerol-3-phosphate 3-phosphatidyltransferase, mitochondrial (PGS1, Q32NB8); Phosphatidylglycerophosphatase and protein-tyrosine phosphatase 1 (PTPMT1, Q8WUK0); Cardiolipin synthase (CRLS1, Q9UJA2); Glycerol-3-phosphate acyltransferase

Genes in the diagram
GPAM

Metabolites
Coenzyme A; Cytidine monophosphate; Cytidine triphosphate; Dihydroxyacetone phosphate; Eicosapentaenoyl-CoA; Glycerol 3-phosphate; Hydrogen Ion; LysoPA(20:5(5Z,8Z,11Z,14Z,17Z)/0:0); NAD; NADH; PA(20:5(5Z,8Z,11Z,14Z,17Z)/16:1(9Z)); Palmitoleyl-CoA; PG(16:0/16:0); Phosphate; Pyrophosphate; Water

Reactions among these elements
1. Dihydroxyacetone phosphate + NADH => Glycerol 3-phosphate + NAD; enzyme: Glycerol-3-phosphate dehydrogenase [NAD(+)], cytoplasmic (GPD1)
2. Eicosapentaenoyl-CoA + Glycerol 3-phosphate => Coenzyme A + LysoPA(20:5(5Z,8Z,11Z,14Z,17Z)/0:0); enzyme: Glycerol-3-phosphate acyltransferase (GPAM)

References
PMID 16678169, PMID 21173190, PMID 22409430, PMID 16460752, PMID 24549054, PMID 7772607, PMID 14702039, PMID 17974005